biotin biosynthesis I in Prevotellaceae bacterium UBA1633
Subsystem of 1952454.0 (lanl/friendlyNets), a genome-scale metabolic model of Prevotellaceae bacterium UBA1633. It holds 5 reactions and 3 genes.
The model file names no subsystems; reactions are grouped by the subsystem or pathway that their identifiers have in BiGG, VMH, KEGG or MetaCyc, so a group may be only a fragment of its pathway.

1. 3-oxo-glutaryl-[acp] methyl ester synthase (rxn47768_c0)
   Malonyl-acp-methyl-ester + Malonyl-acyl-carrierprotein- <=> CO2 + ACP + 3-Ketoglutaryl-ACP-methyl-ester  (cytosol)
   Genes: MCI7776927.1

2. 3-oxo-glutaryl-[acp] methyl ester reductase (rxn21857_c0), EC 1.1.1.100
   3-Ketoglutaryl-ACP-methyl-ester + NADPH + H+ <=> 3-Hydroxyglutaryl-ACP-methyl-ester + NADP  (cytosol)
   Genes: MCI7777386.1

3. RXN-11477 (rxn21858_c0), EC 4.2.1.59
   3-Hydroxyglutaryl-ACP-methyl-ester => Enoylglutaryl-ACP-methyl-esters + H2O  (cytosol)
   Genes: MCI7776770.1

4. 3-oxo-pimeloyl-[acp] methyl ester reductase (rxn21861_c0), EC 1.1.1.100
   3-Ketopimeloyl-ACP-methyl-esters + NADPH + H+ <=> NADP + 3-hydroxypimeloyl-ACP-methyl-esters  (cytosol)
   Genes: MCI7777386.1

5. RXN-11481 (rxn21862_c0), EC 4.2.1.59
   3-hydroxypimeloyl-ACP-methyl-esters => Enoylpimeloyl-ACP-methyl-esters + H2O  (cytosol)
   Genes: MCI7776770.1